One subsystem of model_ppu4 (SystemsBioinformatics/pub-data), a genome-scale metabolic model of Pseudomonas putida KT2440: 6 reactions and 10 genes.

1. R01398 (Carbamoylphosphate+L-Ornithine<=>Orthophosphate+L-Citrulline)
   Carbamoyl phosphate + L-Ornithine ⇌ L-Citrulline + Orthophosphate  (C 00001)
   Genes: PP_5177
   KEGG R01398

2. R00774 (ATP+Urea+HCO3-<=>ADP+Orthophosphate+Urea-1-carboxylate)
   ATP + Urea + HCO3- ⇌ Urea-1-carboxylate + ADP + Orthophosphate  (C 00001)
   Genes: PP_2922
   KEGG R00774

3. R00005 (Urea-1-carboxylate+H2O<=>2CO2+2Ammonia)
   Urea-1-carboxylate + H2O ⇌ 2 Ammonia + 2 CO2  (C 00001)
   Genes: PP_4575
   KEGG R00005

4. R00256 (L-Glutamine+H2O<=>L-Glutamate+Ammonia)
   L-Glutamine + H2O ⇌ Ammonia + L-Glutamate  (C 00001)
   Genes: PP_5075 or PP_1842 or PP_0269 or PP_1374 or PP_1750
   KEGG R00256

5. R02283 (N-Acetylornithine+2-Oxoglutarate<=>N-Acetyl-L-glutamate5-semialdehyde+L-Glutamate)
   N-Acetylornithine + 2-Oxoglutarate ⇌ N-Acetyl-L-glutamate 5-semialdehyde + L-Glutamate  (C 00001)
   Genes: PP_0372
   KEGG R02283

6. R00248 (L-Glutamate+NADP++H2O<=>2-Oxoglutarate+Ammonia+NADPH+H+)
   L-Glutamate + H2O + NADP+ ⇌ Ammonia + 2-Oxoglutarate + H+ + NADPH  (C 00001)
   Genes: PP_0269 or PP_1374 or PP_0675 or PP_5075
   KEGG R00248

Subsystem: Arginine biosynthesis